One subsystem of SRR9222231.asm1 (Gibbons-Lab/2021_microbiome_course_data), a genome-scale metabolic model of an organism or community that the file does not name: 10 reactions and 9 genes.
The model file names no subsystems; reactions are grouped by the subsystem or pathway that their identifiers have in BiGG, VMH, KEGG or MetaCyc, so a group may be only a fragment of its pathway.

- H2O + Lactose-6-phosphate <=> D-Galactose 6-phosphate + Beta-D-Glucose in the cytosol. 6-phospho-beta-galactosidase, encoded by k79_89_2.
- ATP + Beta-D-Glucose => ADP + Beta D glucose 6 phosphate + H+ in the cytosol. ATP D-glucose 6-phosphotransferase, encoded by k79_83_95.
- Arbutin 6-phosphate + H2O => Beta D glucose 6 phosphate + Hydroquinone in the cytosol. Arbutin 6-phosphate glucohydrolase, encoded by k79_58_105.
- N-Acetyl-D-mannosamine + ATP => N-Acetyl-D-mannosamine 6-phosphate + ADP + H+ in the cytosol. N-acetyl-D-mannosamine kinase, encoded by k79_120_17.
- Alpha D-glucose <=> D-Glucose in the cytosol. Aldose 1-epimerase (EC 5.1.3.3), encoded by k79_59_52.
- ATP + D-Glucose => ADP + D-Glucose 6-phosphate + H+ in the cytosol. Hexokinase (D-glucose:ATP), encoded by k79_83_95.
- ATP + D-Fructose => ADP + D-Fructose 6-phosphate + H+ in the cytosol. Hexokinase (D-fructose:ATP), encoded by k79_97_4.
- 2-Phosphoglycolate + H2O => Glycolate + Phosphate in the cytosol. Phosphoglycolate phosphatase, encoded by k79_38_13.
- ATP + D-Ribose => ADP + Alpha-D-Ribose 5-phosphate + H+ in the cytosol. Ribokinase reversible, encoded by k79_99_15.
- ATP + D-Tagatose 6-phosphate => ADP + D-Tagatose 1,6-biphosphate + H+ in the cytosol. Tagatose-6-phosphate kinase, encoded by k79_119_29.

Subsystem: Carbohydrate Metabolism